One subsystem of SRR9221974.asm1 (Gibbons-Lab/2021_microbiome_course_data), a genome-scale metabolic model of an organism or community that the file does not name: 4 reactions and 3 genes.
The model file names no subsystems; reactions are grouped by the subsystem or pathway that their identifiers have in BiGG, VMH, KEGG or MetaCyc, so a group may be only a fragment of its pathway.

- 4 Acetamidobutanoate + H2O => 4-Aminobutanoate + Acetate in the cytosol. 4 acetamidobutyrate deacetylase (EC 3.5.1.63), no gene assigned. Rhea 15897, 15898; KEGG R01987; MetaNetX MNXR95134.
- Choline + NAD+ => Betaine aldehyde + H+ + NADH in the cytosol. Choline dehydrogenase (EC 1.1.1.1), encoded by k79_129_67 or k79_83_32. Rhea 33051, 33052; KEGG R08557; MetaNetX MNXR96697.
- D-Alanine + H2O + O2 => Hydrogen peroxide + Ammonium + Pyruvate in the cytosol. D amino acid oxidase (EC 1.4.3.19, 1.4.3.3), encoded by k79_101_15. Rhea 22688, 22689; KEGG R05861; MetaNetX MNXR97134.
- H+ + Ammonium hydroxide <=> H2O + Ammonium in the cytosol. NH4OH dissociation, no gene assigned. MetaNetX MNXR101949.

Subsystem: Other Amino Acid Metabolism